Klebsiella_oxytoca_Metacyc (JunGeng/Microbiota-D3): L-histidine biosynthesis
Organism: Klebsiella oxytoca
10 reactions and 9 genes.

1. phosphoribosyl-ATP pyrophosphatase;phosphoribosyl-ATP pyrophosphohydrolase, EC 3.6.1.31
   1-(5-phospho-beta-D-ribosyl)-ATP + H2O -> 1-(5-phospho-beta-D-ribosyl)-AMP + diphosphate + 2 H+  (system)
   Genes: WP_047723331.1

2. phosphoribosyl-AMP cyclohydrolase, EC 3.5.4.19
   1-(5-phospho-beta-D-ribosyl)-AMP + H2O -> 1-(5-phospho-beta-D-ribosyl)-5-[(5-phosphoribosylamino)methylideneamino]imidazole-4-carboxamide  (system)
   Genes: WP_047723331.1

3. N1-((5'-phosphoribosyl)-formimino)-5-iminoimidazole-4-carboxyamide ribonucleotide isomerase;1-(5-phosphoribosyl)-5-[(5-phosphoribosylamino)methylideneamino]imidazole-4-carboxamide isomerase;phosphoribosyl-formimino-5-aminoimidazole-4-carboxamide ribonucleotide isomerase, EC 5.3.1.16
   1-(5-phospho-beta-D-ribosyl)-5-[(5-phosphoribosylamino)methylideneamino]imidazole-4-carboxamide -> phosphoribulosylformimino-AICAR-phosphate  (system)
   Genes: WP_047723333.1

4. imidazole-glycerol-phosphate synthase;imidazole glycerol phosphate synthase, EC 4.3.2.10
   L-glutamine + phosphoribulosylformimino-AICAR-phosphate -> 5-amino-1-(5-phospho-D-ribosyl)imidazole-4-carboxamide + D-erythro-imidazole-glycerol-phosphate + L-glutamate + H+  (system)
   Genes: WP_014230048.1 or WP_046877512.1

5. imidazoleglycerol-phosphate dehydratase;imidazoleglycerolphosphate dehydratase;imidazoleglycerol phosphate dehydratase, EC 4.2.1.19
   D-erythro-imidazole-glycerol-phosphate -> imidazole acetol-phosphate + H2O  (system)
   Genes: WP_047723334.1

6. histidinol-phosphate aminotransferase;histidinol phosphate aminotransferase;L-histidinol-phosphate:2-oxoglutarate aminotransferase, EC 2.6.1.9
   2-oxoglutarate + L-histidinol phosphate <-> L-glutamate + imidazole acetol-phosphate  (system)
   Genes: WP_047723336.1

7. L-histidinol-phosphate phosphatase;histidinol-phosphatase;histidinol phosphate phosphatase, EC 3.1.3.15
   L-histidinol phosphate + H2O -> histidinol + phosphate  (system)
   Genes: WP_014228141.1 or WP_047723334.1

8. histidinol dehydrogenase
   histidinol + NAD+ <-> histidinal + NADH + H+  (system)
   Genes: WP_047723339.1
   Evidence: PMID 8037463, 22303266

9. histidinol dehydrogenase;histidinal dehydrogenase
   histidinal + NAD+ + H2O -> L-histidine + NADH + 2 H+  (system)
   Genes: WP_047723339.1
   Evidence: PMID 8037463, 22303266

10. ATP-phosphoribosyl  transferase;ATP PPRTase;ATP-phosphoribosyl transferase;ATP phosphoribosyltransferase, EC 2.4.2.17
   1-(5-phospho-beta-D-ribosyl)-ATP + diphosphate <-> ATP + H+ + 5-phospho-alpha-D-ribose 1-diphosphate  (system)
   Genes: WP_047723341.1

Genes: WP_047723334.1, WP_047723331.1, WP_047723339.1, WP_014228141.1, WP_047723336.1, WP_014230048.1, WP_046877512.1, WP_047723341.1, WP_047723333.1